rsol (cdanielmachado/carveme): Glutamate metabolism
Organism: an organism or community that the file does not name
7 reactions and 10 genes.
The model file names no subsystems; reactions are grouped by the subsystem or pathway that their identifiers have in BiGG, VMH, KEGG or MetaCyc, so a group may be only a fragment of its pathway.

1. Glutaminase, EC 6.3.5.5
   L-Glutamine + H2O → L-Glutamate + Ammonium  (periplasm)
   Genes: WP_043876728.1

2. Glutamine synthetase, EC 6.3.1.2
   ATP + L-Glutamate + Ammonium → ADP + L-Glutamine + H+ + Phosphate  (cytosol)
   Genes: WP_011001207.1 or WP_011004183.1

3. Glutaminase, EC 6.3.5.5
   L-Glutamine + H2O → L-Glutamate + Ammonium  (cytosol)
   Genes: WP_011004432.1 or WP_043876728.1

4. Glutamate dehydrogenase  NAD, EC 1.4.1.4
   L-Glutamate + H2O + NAD+ → 2-Oxoglutarate + H+ + NADH + Ammonium  (cytosol)
   Genes: WP_011000441.1

5. Glutamate dehydrogenase (NADP), EC 1.4.1.4
   L-Glutamate + H2O + NADP+ ⇌ 2-Oxoglutarate + H+ + NADPH + Ammonium  (cytosol)
   Genes: WP_011000441.1

6. Glutamate synthase  NADH2, EC 1.4.1.14
   2-Oxoglutarate + L-Glutamine + H+ + NADH → 2 L-Glutamate + NAD+  (cytosol)
   Genes: WP_011002869.1 or WP_064478406.1 or (WP_011002629.1 and WP_064478406.1)

7. Glutamate synthase (NADPH), EC 1.4.1.13
   2-Oxoglutarate + L-Glutamine + H+ + NADPH → 2 L-Glutamate + NADP+  (cytosol)
   Genes: WP_011002870.1 or WP_016722525.1 or (WP_011002869.1 and WP_011002870.1)